Glycerolipid metabolism in Prevotella intermedia
Subsystem of 28131.7 (emmamglass/Bacterial_Pathogens_GENRE_Database), a genome-scale metabolic model of Prevotella intermedia. It holds 4 reactions and 7 genes.
The model file names no subsystems; reactions are grouped by the subsystem or pathway that their identifiers have in BiGG, VMH, KEGG or MetaCyc, so a group may be only a fragment of its pathway.
Gene identifiers with a prefix, such as pom:MED152_04280, appear to be sequence matches in KEGG and can belong to other species.

reaction | equation | compartment | EC | gene rule | PMID
rxn06850_c: Phosphatidylglycerol:Membrane-Derived-Oligosaccharide-D-Glucose Glycerophosphotransferase | Diglucosyl-diacylglycerol + Phosphatidylglycerol <-> Glycerophosphoglycoglycerolipid + 1,2-Diacyl-sn-glycerol | cytosol | 2.7.8.20 | pom:MED152_04280 or cbv:U729_857 | -
rxn06139_c: ATP:1,2-diacylglycerol 3-phosphotransferase | ATP + 1,2-Diacyl-sn-glycerol <-> ADP + H+ + 1,2-diacyl-sn-glycerol 3-phosphate | cytosol | 2.7.1.107 | bis:DXK01_010900 or pje:CRM71_04465 | -
rxn06140_c: Acyl-Coa:1-Acyl-Sn-Glycerol-3-Phosphate 2-O-Acyltransferase | CoA + 1,2-diacyl-sn-glycerol 3-phosphate + 2 H+ <-> 1-Acyl-sn-glycerol 3-phosphate + Acyl-CoA | cytosol | 2.3.1.51 | pit:PIN17_0130 or hmr:Hipma_1303 | -
rxn06219_c: UDPglucose:1,2-diacylglycerol 3-D-glucosyltransferase | UDP-glucose + 1,2-Diacyl-sn-glycerol <-> Glcbeta1->3acyl2Gro + UDP | cytosol | 2.4.1.157, 2.4.1.336 | mpz:Marpi_0366 | -

Genes: pit:PIN17_0130, hmr:Hipma_1303, pom:MED152_04280, cbv:U729_857, bis:DXK01_010900, pje:CRM71_04465, mpz:Marpi_0366